De Novo Triacylglycerol Biosynthesis TG(14:0/18:0/18:1(11Z)) (SMP0016284, PW017159)

Organism: Homo sapiens
Category: Metabolite Pathway / Metabolic

Description
A triglyceride (TG, triacylglycerol, TAG, or triacylglyceride) is an ester derived from glycerol and three fatty acids. Triglycerides are the main constituents of body fat in humans and other animals, as well as vegetable fat. They are also present in the blood to enable the bidirectional transference of adipose fat and blood glucose from the liver, and are a major component of human skin oils. (Wikipedia) De novo biosynthesis of triglycerides is also known as the phosphatidic acid pathway, and it is mainly associated with the liver and adipose tissue. All membrane-localized enzymes are coloured dark green in the image. First, dihydroxyacetone phosphate (or glycerone phosphate) from glycolysis is used by the cytosolic enzyme glycerol-3-phosphate dehydrogenase [NAD(+)] to synthesize sn-glycerol 3-phosphate. Second, the mitochondrial outer membrane enzyme glycerol-3-phosphate acyltransferase esterifies an acyl-group to the sn-1 position of sn-glycerol 3-phosphate to form 1-acyl-sn-glycerol 3-phosphate (lysophosphatidic acid or LPA). The next three steps are localized to the endoplasmic reticulum membrane. The enzyme 1-acyl-sn-glycerol-3-phosphate acyltransferase converts LPA into phosphatidic acid (1,2-diacyl-sn-glycerol 3-phosphate) by esterifying an acyl-group to the sn-2 position of the glycerol backbone. Next, magnesium-dependent phosphatidate phosphatase catalyzes the conversion of phosphatidic acid into diacylglycerol. Last, the enzyme diacylglycerol O-acyltransferase synthesizes triacylglycerol from diacylglycerol and a fatty acyl-CoA.

Steps
1. NADH + Dihydroxyacetone phosphate + Hydrogen Ion => NAD + Glycerol 3-phosphate; catalysed by Glycerol-3-phosphate dehydrogenase [NAD(+)], cytoplasmic (GPD1)
2. Tetradecanoyl-CoA + Glycerol 3-phosphate => Coenzyme A + LPA(14:0/0:0); catalysed by Glycerol-3-phosphate acyltransferase 1, mitochondrial (GPAM)
3. Stearoyl-CoA + LPA(14:0/0:0) => Coenzyme A + PA(14:0/18:0); catalysed by 1-acyl-sn-glycerol-3-phosphate acyltransferase alpha (AGPAT1)
4. Water + PA(14:0/18:0) => DG(14:0/18:0/0:0) + Phosphate; catalysed by Phosphatidate phosphatase LPIN1 (LPIN1)
5. DG(14:0/18:0/0:0) + cis-Vaccenoyl-CoA => Coenzyme A + TG(14:0/18:0/18:1(11Z)); catalysed by Diacylglycerol O-acyltransferase 1 (DGAT1)

Linked pathways
Glycolysis via Dihydroxyacetone phosphate

Proteins
Glycerol-3-phosphate acyltransferase 1, mitochondrial (GPAM, Q9HCL2); Glycerol-3-phosphate dehydrogenase [NAD(+)], cytoplasmic (GPD1, P21695); 1-acyl-sn-glycerol-3-phosphate acyltransferase alpha (AGPAT1, Q99943); Diacylglycerol O-acyltransferase 1 (DGAT1, O75907); Phosphatidate phosphatase LPIN1 (LPIN1, Q14693)

Metabolites
Coenzyme A; DG(14:0/18:0/0:0); Dihydroxyacetone phosphate; Glycerol 3-phosphate; Hydrogen Ion; LPA(14:0/0:0); NAD; NADH; PA(14:0/18:0); Phosphate; Stearoyl-CoA; TG(14:0/18:0/18:1(11Z)); Tetradecanoyl-CoA; Water; cis-Vaccenoyl-CoA

References
PMID 18238778, PMID 21873652, PMID 16214399, PMID 8944226, PMID 24549054, PMID 7772607, PMID 14702039, PMID 17974005